# Valine, leucine and isoleucine biosynthesis - Candidatus Kinetoplastidibacterium blastocrithidiae TCC012E
KEGG pathway kbt00290
Organism: Candidatus Kinetoplastidibacterium blastocrithidiae TCC012E (Prokaryotes > Bacteria > Betaproteobacteria > Kinetoplastidibacterium)
The steps and any description are KEGG's general ones. This genome's genes are matched to them by orthology.
Class: Metabolism > Amino acid metabolism

[Leucine biosynthesis, 2-oxoisovalerate => 2-oxoisocaproate (module M00432, complete in this genome)]
1) 3-Methyl-2-oxobutanoic acid + Acetyl-CoA => alpha-Isopropylmalate. alpha-Isopropylmalate + CoA <=> Acetyl-CoA + 3-Methyl-2-oxobutanoic acid + H2O (R01213, EC 2.3.3.13). Catalysed by 2-isopropylmalate synthase: BCUE_0218.
2) alpha-Isopropylmalate <=> (2R,3S)-3-Isopropylmalate. alpha-Isopropylmalate <=> 2-Isopropylmaleate + H2O (R03968, EC 4.2.1.33). Catalysed by 3-isopropylmalate/(R)-2-methylmalate dehydratase large subunit: BCUE_0451; 3-isopropylmalate/(R)-2-methylmalate dehydratase small subunit: BCUE_0452. Then: (2R,3S)-3-Isopropylmalate <=> 2-Isopropylmaleate + H2O (R04001, EC 4.2.1.33). Catalysed by 3-isopropylmalate/(R)-2-methylmalate dehydratase large subunit: BCUE_0451; 3-isopropylmalate/(R)-2-methylmalate dehydratase small subunit: BCUE_0452.
3) (2R,3S)-3-Isopropylmalate => 4-Methyl-2-oxopentanoate. (2R,3S)-3-Isopropylmalate + NAD+ <=> (2S)-2-Isopropyl-3-oxosuccinate + NADH + H+ (R04426, EC 1.1.1.85). Catalysed by 3-isopropylmalate dehydrogenase: BCUE_0453. Then: 4-Methyl-2-oxopentanoate + CO2 <=> (2S)-2-Isopropyl-3-oxosuccinate (R01652). Non-enzymatic.

[Valine/isoleucine biosynthesis, pyruvate => valine / 2-oxobutanoate => isoleucine (module M00019, partly present)]
1) Pyruvate => (S)-2-Acetolactate. (S)-2-Acetolactate + CO2 <=> 2 Pyruvate (R00226, EC 2.2.1.6). Catalysed by acetolactate synthase I/II/III large subunit: BCUE_0790; acetolactate synthase I/III small subunit: BCUE_0789.
2) (S)-2-Acetolactate <=> 3-Hydroxy-3-methyl-2-oxobutanoic acid (R05071, EC 1.1.1.86). Catalysed by ketol-acid reductoisomerase: BCUE_0788.
3) 3-Hydroxy-3-methyl-2-oxobutanoic acid <=> (R)-2,3-Dihydroxy-3-methylbutanoate. (R)-2,3-Dihydroxy-3-methylbutanoate + NADP+ <=> 3-Hydroxy-3-methyl-2-oxobutanoic acid + NADPH + H+ (R04440, EC 1.1.1.86). Catalysed by ketol-acid reductoisomerase: BCUE_0788.
Alternative to steps 2-3: (S)-2-Acetolactate => (R)-2,3-Dihydroxy-3-methylbutanoate. (R)-2,3-Dihydroxy-3-methylbutanoate + NADP+ <=> (S)-2-Acetolactate + NADPH + H+ (R04439, EC 1.1.1.86). Catalysed by ketol-acid reductoisomerase: BCUE_0788.
4) (R)-2,3-Dihydroxy-3-methylbutanoate => 3-Methyl-2-oxobutanoic acid. (R)-2,3-Dihydroxy-3-methylbutanoate <=> 3-Methyl-2-oxobutanoic acid + H2O (R04441, EC 4.2.1.9). Catalysed by dihydroxy-acid dehydratase: BCUE_0298.
5) 3-Methyl-2-oxobutanoic acid => L-Valine. Reaction R01214. No gene is listed for this step.
6) New starting compound: 2-Oxobutanoate => (S)-2-Aceto-2-hydroxybutanoate. Pyruvate + 2-Oxobutanoate <=> (S)-2-Aceto-2-hydroxybutanoate + CO2 (R08648, EC 2.2.1.6). Catalysed by acetolactate synthase I/II/III large subunit: BCUE_0790; acetolactate synthase I/III small subunit: BCUE_0789.
7) (S)-2-Aceto-2-hydroxybutanoate <=> (R)-3-Hydroxy-3-methyl-2-oxopentanoate (R05069, EC 1.1.1.86). Catalysed by ketol-acid reductoisomerase: BCUE_0788.
8) (R)-3-Hydroxy-3-methyl-2-oxopentanoate <=> (R)-2,3-Dihydroxy-3-methylpentanoate. (R)-2,3-Dihydroxy-3-methylpentanoate + NADP+ <=> (R)-3-Hydroxy-3-methyl-2-oxopentanoate + NADPH + H+ (R05068, EC 1.1.1.86). Catalysed by ketol-acid reductoisomerase: BCUE_0788.
9) (R)-2,3-Dihydroxy-3-methylpentanoate => (S)-3-Methyl-2-oxopentanoic acid. (R)-2,3-Dihydroxy-3-methylpentanoate <=> (S)-3-Methyl-2-oxopentanoic acid + H2O (R05070, EC 4.2.1.9). Catalysed by dihydroxy-acid dehydratase: BCUE_0298.
10) (S)-3-Methyl-2-oxopentanoic acid => L-Isoleucine. Reaction R02199. No gene is listed for this step.

[Isoleucine biosynthesis, pyruvate => 2-oxobutanoate (module M00535, partly present)]
1) Pyruvate => (R)-2-Methylmalate. Reaction R07399. No gene is listed for this step.
2) (R)-2-Methylmalate => 2-Methylmaleate. (R)-2-Methylmalate <=> 2-Methylmaleate + H2O (R03896, EC 4.2.1.35). Catalysed by 3-isopropylmalate/(R)-2-methylmalate dehydratase large subunit: BCUE_0451; 3-isopropylmalate/(R)-2-methylmalate dehydratase small subunit: BCUE_0452.
3) 2-Methylmaleate => D-erythro-3-Methylmalate. 2-Methylmaleate + H2O <=> D-erythro-3-Methylmalate (R03898, EC 4.2.1.35). Catalysed by 3-isopropylmalate/(R)-2-methylmalate dehydratase large subunit: BCUE_0451; 3-isopropylmalate/(R)-2-methylmalate dehydratase small subunit: BCUE_0452.
4) D-erythro-3-Methylmalate => 2-Oxobutanoate. 2-Oxobutanoate + CO2 + NADH + H+ <=> D-erythro-3-Methylmalate + NAD+ (R00994, EC 1.1.1.85). Catalysed by 3-isopropylmalate dehydrogenase: BCUE_0453.

[Further reactions]
L-Threonine => 2-Oxobutanoate. L-Threonine <=> 2-Oxobutanoate + Ammonia (R00996, EC 4.3.1.19). Catalysed by threonine dehydratase: BCUE_0074.

[Modules complete in this genome]
Leucine biosynthesis, 2-oxoisovalerate => 2-oxoisocaproate (M00432)
